One subsystem of Recon4_BRCA (SysBioChalmers/EnzymeConstrained_humanModels), a genome-scale metabolic model of Homo sapiens: 69 reactions and 87 genes.

1. 3Alpha, 7Alpha, 12Alpha-Trihydroxy-5Beta-Cholest-24-Enoyl Coenzyme A Hydratase, EC 4.2.1.107
   3alpha,7alpha,12alpha-trihydroxy-5beta-cholest-24-enoyl-CoA + H2O -> (24R,25R)3alpha,7alpha,12alpha,24-tetrahydroxy-5beta-cholestanoyl-CoA  (mitochondria)
   Genes: HSD17B4

2. 3-Hydroxyacyl Coenzyme A Dehydrogenase, EC 1.1.1.35, 1.1.1.211
   (24R,25R)3alpha,7alpha,12alpha,24-tetrahydroxy-5beta-cholestanoyl-CoA + NAD+ <-> 3alpha,7alpha,12alpha-trihydroxy-5beta-24-oxocholestanoyl-CoA + H+ + NADH  (mitochondria)
   Genes: HSD17B10 or HADHA or HADH

3. HMR_1926
   cholesterol-STAR -> cholesterol + STAR  (mitochondria)

4. HMR 1927, EC 1.14.13.-
   cholesterol + H+ + NADPH + O2 -> 22beta-hydroxycholesterol + H2O + NADP+  (mitochondria)
   Genes: COQ6 or CYP2E1 or CYP4V2

5. 22Beta-Hydroxycholesterol:Oxygen Oxidoreductase (Side-Chain-Cleaving), EC 1.14.15.16
   22beta-hydroxycholesterol + H+ + NADPH + O2 -> 20alpha,22beta dihydroxycholesterol + H2O + NADP+  (mitochondria)
   Genes: CYP11A1

6. 20Alpha, 22Beta-Dihydroxycholesterol, Ferredoxin:Oxygen Oxidoreductase (Side-Chain-Cleaving), EC 1.14.15.16
   20alpha,22beta dihydroxycholesterol + H+ + NADPH + O2 -> 2 H2O + isocaproic-aldehyde + NADP+ + pregnenolone  (mitochondria)
   Genes: CYP11A1

7. HMR_7935, EC 1.14.15.6
   cholesterol + H+ + NADPH + 2 O2 -> 2 H2O + isocaproic-aldehyde + NADP+ + pregnenolone  (mitochondria)
   Genes: CYP11A1

8. Pregnenolone, Hydrogen-Donor:Oxygen Oxidoreductase (21-Hydroxylating), EC 1.14.99.10
   H+ + NADPH + O2 + pregnenolone -> 21-hydroxypregnenolone + H2O + NADP+  (cytosol)
   Genes: CYP21A2

9. 3Beta-Hydroxy-Delta5-Steroid Dehydrogenase, EC 1.1.1.145, 5.3.3.1
   21-hydroxypregnenolone + NAD+ -> 11-deoxycorticosterone + H+ + NADH  (cytosol)
   Genes: HSD3B1 or HSD3B2

10. 21-Deoxycortisol, Hydrogen-Donor:Oxygen Oxidoreductase (21-Hydroxylating), EC 1.14.99.10
   cortisol + H2O + NADP+ -> 21-deoxycortisol + H+ + NADPH + O2  (cytosol)
   Genes: CYP21A2

11. Steroid, Hydrogen-Donor:Oxygen Oxidoreductase (17-Alpha-Hydroxylating), EC 1.14.99.9
   21-deoxycortisol + H2O + NADP+ -> 11beta-hydroxyprogesterone + H+ + NADPH + O2  (cytosol)
   Genes: CYP17A1

12. 11Beta-Hydroxyprogesterone, Hydrogen-Donor:Oxygen Oxidoreductase (21-Hydroxylating), EC 1.14.99.10
   11beta-hydroxyprogesterone + H+ + NADPH + O2 -> corticosterone + H2O + NADP+  (cytosol)
   Genes: CYP21A2

13. HMR_2003, EC 1.1.1.213
   3alpha-hydroxy-5alpha-pregnan-20-one + NADP+ <-> 5alpha-pregnane-3,20-dione + H+ + NADPH  (cytosol)
   Genes: AKR1C2 or AKR1C1 or AKR1C3 or AKR1C4

14. Transferred to 1.3.1.30 And 1.3.1.22
   5alpha-pregnane-3,20-dione + NADP+ <-> H+ + NADPH + progesterone  (cytosol)

15. Progesterone, Reduced Ferredoxin:Oxygen Oxidoreductase (11-Hydroxylating), EC 1.14.15.4
   H+ + NADPH + O2 + progesterone -> 11beta-hydroxyprogesterone + H2O + NADP+  (cytosol)
   Genes: CYP11B1 or CYP11B2

16. Steroid 21-Monooxygenase, EC 1.14.99.10
   H+ + NADPH + O2 + progesterone -> 11-deoxycorticosterone + H2O + NADP+  (cytosol)
   Genes: CYP21A2

17. HMR_7976
   H+ + NADPH + progesterone -> 20alpha-hydroxy-4-pregnen-3-one + NADP+  (cytosol)
   Genes: AKR1C1

18. HMR_2004, EC 1.1.1.50
   5alpha-pregnane-3,20-dione + H+ + NADH <-> allopregnanolone + NAD+  (cytosol)
   Genes: AKR1C4

19. HMR_2005, EC 1.14.99.10
   allopregnanolone + H+ + NADH + O2 -> 21-hydroxyallopregnanolone + H2O + NAD+  (cytosol)
   Genes: CYP21A2

20. HMR_2009, EC 1.14.15.4
   11-deoxycorticosterone + H+ + NADPH + O2 -> corticosterone + H2O + NADP+  (mitochondria)
   Genes: CYP11B1 or CYP11B2

21. Corticosterone 18-Monooxygenase, EC 1.14.15.5
   corticosterone + H+ + NADPH + O2 -> 18-hydroxycorticosterone + H2O + NADP+  (mitochondria)
   Genes: CYP11B2

22. Corticosterone 18-Monooxygenase, EC 1.14.15.5
   18-hydroxycorticosterone + H+ + NADPH + O2 -> aldosterone + 2 H2O + NADP+  (mitochondria)
   Genes: CYP11B2

23. HMR_4766, EC 2.4.1.17
   bilirubin + 2 UDP-glucuronate -> bilirubin-bisglucuronoside + 2 UDP  (endoplasmic reticulum)
   Genes: UGT2B10 or UGT2A3 or UGT2B28 or UGT3A1 or UGT2B4 or UGT1A6 or UGT3A2 or UGT2B7 or UGT2A1 or UGT2B15 or UGT2B17 or UGT2B11 or UGT1A5 or UGT1A1 or UGT1A10 or UGT1A3 or UGT1A7 or UGT1A4

24. HMR_6795, EC 1.11.1.8
   2 3,5-diiodo-L-tyrosine + H2O2 -> dehydroalanine + 2 H2O + thyroxine  (cytosol)
   Genes: TPO

25. HMR_6796, EC 1.11.1.8
   3,5-diiodo-L-tyrosine + 3-iodo-L-tyrosine + H2O2 -> dehydroalanine + 2 H2O + triiodothyronine  (cytosol)
   Genes: TPO

26. HMR_7930, EC 5.3.3.1
   NAD+ + pregnenolone -> H+ + NADH + progesterone  (cytosol)
   Genes: HSD3B1 or HSD3B2

27. HMR_7934, EC 1.14.15.5
   11-deoxycorticosterone + H+ + NADPH + 2 O2 -> aldosterone + 2 H2O + NADP+  (mitochondria)
   Genes: CYP11B2

28. HMR_7936, EC 1.14.99.9
   17alpha-hydroxypregnenolone + H+ + NADPH + 0.5 O2 -> acetaldehyde + dehydroepiandrosterone + H2O + NADP+  (endoplasmic reticulum)
   Genes: CYP17A1

29. HMR_7954, EC 5.3.3.1
   dehydroepiandrosterone + NAD+ -> 4-androstene-3,17-dione + H+ + NADH  (endoplasmic reticulum)
   Genes: HSD3B1 or HSD3B2

30. HMR_7940
   4-androstene-3,17-dione + H+ + NADPH + 2 O2 -> estrone + formate + 2 H2O + NADP+  (endoplasmic reticulum)
   Genes: CYP3A43 or CYP2D6 or CYP3A5 or CYP2C18 or CYP2E1 or CYP2J2 or CYP19A1 or CYP1B1 or CYP2C9 or CYP2C8 or CYP1A1 or CYP1A2 or CYP4B1 or CYP2U1 or CYP3A4 or CYP3A7 or CYP2S1 or CYP4F11 or CYP4Z1 or CYP4F12 or CYP4X1 or CYP4F8 or CYP2B6 or CYP2F1 or CYP2A13 or CYP2A7 or CYP2A6

31. HMR_7962, EC 2.4.1.17
   estrone + UDP-glucuronate -> estrone-glucuronide + UDP  (endoplasmic reticulum)
   Genes: UGT1A10

32. HMR_7968, EC 1.1.1.62, 1.1.1.64
   estrone + H+ + NADH -> estradiol-17beta + NAD+  (endoplasmic reticulum)
   Genes: HSD17B6 or HSD17B2 or HSD17B1 or HSD17B7 or HSD17B12 or HSD17B11 or HSD17B8

33. HMR_7648, EC 2.4.1.17
   estradiol-17beta + UDP-glucuronate -> estradiol-17beta 3-glucuronide + UDP  (endoplasmic reticulum)
   Genes: UGT2B10 or UGT2A3 or UGT2B28 or UGT3A1 or UGT2B4 or UGT1A6 or UGT3A2 or UGT2B7 or UGT2A1 or UGT2B15 or UGT2B17 or UGT2B11 or UGT1A5 or UGT1A1 or UGT1A10 or UGT1A3 or UGT1A7 or UGT1A4

34. ESTRr
   estradiol-17beta + H+ + NADPH + O2 -> estriol + H2O + NADP+  (endoplasmic reticulum)

35. HMR_7984, EC 2.4.1.17
   estriol + UDP-glucuronate -> 16-glucuronide-estriol + UDP  (endoplasmic reticulum)
   Genes: UGT2B28 or UGT2B4 or UGT1A10

36. 17Beta-Estradiol 17-Dehydrogenase, EC 1.1.1.62, 1.1.1.64
   estrone [endoplasmic reticulum] + H+ [cytosol] + NADPH [endoplasmic reticulum] -> estradiol-17beta [endoplasmic reticulum] + NADP+ [endoplasmic reticulum]
   Genes: HSD17B6 or HSD17B2 or HSD17B1 or HSD17B7 or HSD17B12 or HSD17B11 or HSD17B8

37. Testicular 17-Beta-Hydroxysteroid Dehydrogenase, EC 1.1.1.62
   estrone + H+ + NADPH -> estradiol-17beta + NADP+  (endoplasmic reticulum)
   Genes: HSD17B7
   Evidence: PMID 12732193

38. HMR_7955, EC 1.1.1.239
   4-androstene-3,17-dione + H+ + NADH -> NAD+ + testosterone  (endoplasmic reticulum)
   Genes: HSD17B6 or HSD17B2 or HSD17B8

39. HMR_7941
   H+ + NADPH + 2 O2 + testosterone -> estradiol-17beta + formate + 2 H2O + NADP+  (endoplasmic reticulum)
   Genes: CYP3A43 or CYP2D6 or CYP3A5 or CYP2C18 or CYP2E1 or CYP2J2 or CYP19A1 or CYP1B1 or CYP2C9 or CYP2C8 or CYP1A1 or CYP1A2 or CYP4B1 or CYP2U1 or CYP3A4 or CYP3A7 or CYP2S1 or CYP4F11 or CYP4Z1 or CYP4F12 or CYP4X1 or CYP4F8 or CYP2B6 or CYP2F1 or CYP2A13 or CYP2A7 or CYP2A6

40. HMR_7957, EC 1.14.14.1
   H+ + NADPH + O2 + testosterone -> 19-hydroxytestosterone + H2O + NADP+  (endoplasmic reticulum)
   Genes: CYP3A43

41. HMR_7958, EC 1.14.14.1
   H+ + NADPH + O2 + testosterone -> 6beta-hydroxytestosterone + H2O + NADP+  (endoplasmic reticulum)
   Genes: CYP3A7

42. HMR_7959, EC 2.4.1.17
   testosterone + UDP-glucuronate -> testosterone glucuronide + UDP  (endoplasmic reticulum)
   Genes: UGT2B28 or UGT2B7 or UGT2B17 or UGT1A10

43. HMR_7939, EC 5.3.3.1
   17alpha-hydroxypregnenolone + NAD+ -> 17alpha-hydroxyprogesterone + H+ + NADH  (endoplasmic reticulum)
   Genes: HSD3B1 or HSD3B2

44. HMR_7938, EC 1.14.99.9
   17alpha-hydroxyprogesterone + H+ + NADPH + 0.5 O2 -> 4-androstene-3,17-dione + acetaldehyde + H2O + NADP+  (endoplasmic reticulum)
   Genes: CYP17A1

45. RE1096R, EC 2.4.1.17
   17alpha-hydroxyprogesterone + NADPH + O2 -> 4-androstene-3,17-dione + acetate + H2O + NADP+  (endoplasmic reticulum)
   Genes: CYP17A1
   Evidence: PMID 10049998, 7578007

46. HMR_7942, EC 1.1.1.146
   cortisone + H+ + NADPH <-> cortisol + NADP+  (endoplasmic reticulum)
   Genes: HSD11B1

47. HMR_7943, EC 1.1.1.-
   cortisone + H+ + NADH <-> cortisol + NAD+  (endoplasmic reticulum)
   Genes: HSD11B2

48. HMR_7945, EC 3.1.6.2
   estrone 3-sulfate + H2O -> estrone + sulfate  (endoplasmic reticulum)
   Genes: STS

49. HMR_7948, EC 3.1.6.2
   H2O + pregnenolone sulfate -> pregnenolone + sulfate  (endoplasmic reticulum)
   Genes: STS

50. HMR_7931, EC 5.3.3.1
   NAD+ + pregnenolone -> H+ + NADH + progesterone  (endoplasmic reticulum)
   Genes: HSD3B1 or HSD3B2

51. HMR_7937, EC 1.14.99.9
   H+ + NADPH + O2 + progesterone -> 17alpha-hydroxyprogesterone + H2O + NADP+  (endoplasmic reticulum)
   Genes: CYP17A1

52. HMR_7950, EC 3.1.6.2
   cholesterol-sulfate + H2O -> cholesterol + sulfate  (endoplasmic reticulum)
   Genes: STS

53. HMR_7952, EC 3.1.6.2
   dehydroepiandrosterone sulfate + H2O -> dehydroepiandrosterone + sulfate  (endoplasmic reticulum)
   Genes: STS

54. HMR_7965, EC 2.4.1.17
   androsterone + UDP-glucuronate -> androsterone-glucuronide + UDP  (endoplasmic reticulum)
   Genes: UGT2B28 or UGT2B7 or UGT2B17 or UGT1A10

55. HMR_7970, EC 1.1.1.270
   androsterone + H+ + NADPH + 1.5 O2 -> 16alpha-hydroxydehydroepiandrosterone + 2 H2O + NADP+  (endoplasmic reticulum)
   Genes: HSD17B7

56. HMR_7971, EC 5.3.3.1
   16alpha-hydroxydehydroepiandrosterone + H+ + NADH -> 5alpha-androstane-3,17-dione + H2O + NAD+  (endoplasmic reticulum)
   Genes: HSD3B1 or HSD3B2

57. HMR_7972, EC 5.3.3.1
   16alpha-hydroxydehydroepiandrosterone + H+ + NADPH -> 5alpha-androstane-3,17-dione + H2O + NADP+  (endoplasmic reticulum)
   Genes: HSD3B1 or HSD3B2

58. HMR_7978, EC 2.8.2.14
   PAPS + testosterone -> PAP + testosterone sulfate  (cytosol)
   Genes: SULT2A1

59. HMR_7987, EC 2.4.1.17
   5-alpha-dihydrotestosterone + UDP-glucuronate -> 5alpha-dihydrotestosterone-glucuronide + UDP  (endoplasmic reticulum)
   Genes: UGT2B28 or UGT2B4 or UGT1A10

60. Estrogen Sulfotransferase, EC 2.8.2.4
   estrone + PAPS -> estrone 3-sulfate + H+ + PAP  (cytosol)
   Genes: SULT1E1 or SULT1A1 or SULT1A3
   Evidence: PMID 11535246, 8185618

61. Steryl-Sulfatase, EC 3.1.6.2
   17alpha-hydroxypregnenolone sulfate + H2O <-> 17alpha-hydroxypregnenolone + H+ + sulfate  (cytosol)
   Genes: STS
   Evidence: PMID 10049998, 1606923

62. 17Alpha-Hydroxypregnenolone, Hydrogen-Donor:Oxygen Oxidoreductase (21-Hydroxylating), EC 1.14.99.10
   17alpha-hydroxypregnenolone + H+ + NADPH + O2 -> 17alpha,21-dihydroxypregnenolone + H2O + NADP+  (cytosol)
   Genes: CYP21A2

63. 3Beta-Hydroxy-Delta5-Steroid Dehydrogenase, EC 1.1.1.145, 5.3.3.1
   17alpha,21-dihydroxypregnenolone + NAD+ -> 11-deoxycortisol + H+ + NADH  (cytosol)
   Genes: HSD3B1 or HSD3B2

64. HMR_7973, EC 5.3.3.1
   17alpha-hydroxypregnenolone + NAD+ -> 17alpha-hydroxyprogesterone + H+ + NADH  (cytosol)
   Genes: HSD3B1 or HSD3B2

65. Steroid, Reduced-Adrenal-Ferredoxin:Oxygen Oxidoreductase (11-Hydroxylating), EC 1.14.15.4
   17alpha-hydroxyprogesterone + H+ + NADPH + O2 -> 21-deoxycortisol + H2O + NADP+  (cytosol)
   Genes: CYP11B1 or CYP11B2

66. RE1134R, EC 2.4.1.17
   17alpha-hydroxypregnenolone + NADPH + O2 -> acetate + dehydroepiandrosterone + H2O + NADP+  (endoplasmic reticulum)
   Genes: CYP17A1
   Evidence: PMID 10049998, 7578007

67. HMR_1920, EC 3.1.6.2
   cholesterol-sulfate + H2O -> cholesterol + sulfate  (cytosol)
   Genes: STS

68. HMR_1924
   cholesterol + STAR -> cholesterol-STAR  (cytosol)
   Genes: STARD7 or STARD8 or STARD13 or STAR or STARD9 or STARD4 or STARD5 or STARD6 or STARD10

69. Steroid Sulfotransferase, EC 2.8.2.2
   cholesterol + PAPS -> cholesterol-sulfate + H+ + PAP  (cytosol)
   Genes: SULT2B1 or SULT1A3
   Evidence: PMID 12145317, 9799594

Genes: HSD17B4, HSD17B10, HADHA, HADH, STS, STARD7, STARD8, STARD13, STAR, STARD9, STARD4, STARD5, STARD6, STARD10, COQ6, CYP2E1, CYP4V2, CYP11A1, CYP21A2, HSD3B1, HSD3B2, CYP11B1, CYP11B2, CYP17A1, AKR1C2, AKR1C1, AKR1C3, AKR1C4, UGT2B10, UGT2A3, UGT2B28, UGT3A1, UGT2B4, UGT1A6, UGT3A2, UGT2B7, UGT2A1, UGT2B15, UGT2B17, UGT2B11, UGT1A5, UGT1A1, UGT1A10, UGT1A3, UGT1A7, UGT1A4, TPO, CYP3A43, CYP2D6, CYP3A5, CYP2C18, CYP2J2, CYP19A1, CYP1B1, CYP2C9, CYP2C8, CYP1A1, CYP1A2, CYP4B1, CYP2U1, CYP3A4, CYP3A7, CYP2S1, CYP4F11, CYP4Z1, CYP4F12, CYP4X1, CYP4F8, CYP2B6, CYP2F1, CYP2A13, CYP2A7, CYP2A6, HSD11B1, HSD11B2, HSD17B6, HSD17B2, HSD17B8, HSD17B1, HSD17B7, HSD17B12, HSD17B11, SULT2A1, SULT2B1, SULT1A3, SULT1E1, SULT1A1

Subsystem: Steroid metabolism